AGORA2 Enterococcus faecalis 7330112 3: Urea cycle
Organism: Enterococcus faecalis 7330112 3
4 reactions and 2 genes.

1. L-Glutamate 5-Semialdehyde Dehydratase (Spontaneous)
   L-Glutamate 5-semialdehyde → 1-Pyrroline-5-carboxylate + H2O + H+  (cytosol)

2. ornithine carbamoyltransferase, EC 2.1.3.3
   Carbamoyl phosphate + Ornithine ⇌ L-citrulline + H+ + phosphate  (cytosol)
   Genes: 1151199.3.2678_21.peg or 1151199.3.576_21.peg

3. Ornithine Decarboxylase, EC 4.1.1.17
   H+ + Ornithine → CO2 + Putrescine  (cytosol)

4. Spermidine Synthase, EC 2.5.1.16
   S-Adenosylmethioninamine + Putrescine → 5-Methylthioadenosine + H+ + Spermidine  (cytosol)